Oscillatoria-nigro-viridis (paromita98/RECONSTRUCTION-OF-GENOME-SCALE-METABOLIC-MODEL): Bifidobacterium shunt
Organism: an organism or community that the file does not name
36 reactions and 12 genes.

reaction | equation | compartment | EC | gene rule | PMID
ATP:D-glucose 6-phosphotransferase | D-Glucose + ATP → H+ + ADP + D-glucose-6-phosphate | cytosol | 2.7.1.1, 2.7.1.2 | - | -
D-glucose-6-phosphate aldose-ketose-isomerase | D-glucose-6-phosphate ⇌ D-fructose-6-phosphate | cytosol | 5.3.1.9 | NC_019729_1_5842249_5843790 | -
D-Fructose 6-phosphate:D-glyceraldehyde-3-phosphate glycolaldehyde transferase | D-fructose-6-phosphate + Glyceraldehyde3-phosphate ⇌ D-Xylulose5-phosphate + D-Erythrose4-phosphate | cytosol | 2.2.1.1 | NC_019729_1_7470915_7468918 | -
D-Ribulose-5-phosphate 3-epimerase | D-Ribulose5-phosphate ⇌ D-Xylulose5-phosphate | cytosol | 5.1.3.1 | NC_019729_1_7405160_7404474 | -
D-Xylulose 5-phosphate D-glyceraldehyde-3-phosphate-lyase (adding phosphate; acetyl-phosphate-forming) | Phosphate + D-Xylulose5-phosphate → H2O + Acetylphosphate + Glyceraldehyde3-phosphate | cytosol | 4.1.2.9 | NC_019729_1_6071546_6069210 | -
D-Glyceraldehyde-3-phosphate:NAD+ oxidoreductase(phosphorylating) | Phosphate + NAD + Glyceraldehyde3-phosphate ⇌ H+ + NADH + 1,3-Bisphospho-D-glycerate | cytosol | 1.2.1.12 | NC_019729_1_30837_29818 or NC_019729_1_5852133_5853125 | -
ATP:3-phospho-D-glycerate 1-phosphotransferase | 3-Phosphoglycerate + ATP ⇌ ADP + 1,3-Bisphospho-D-glycerate | cytosol | 2.7.2.3 | NC_019729_1_4608860_4607667 | -
Sedoheptulose-7-phosphate:D-glyceraldehyde-3-phosphate glycolaldehyde transferase | Glyceraldehyde3-phosphate + Sedoheptulose7-phosphate ⇌ ribose-5-phosphate + D-Xylulose5-phosphate | cytosol | 2.2.1.1 | NC_019729_1_7470915_7468918 | -
D-ribose-5-phosphate aldose-ketose-isomerase | ribose-5-phosphate ⇌ D-Ribulose5-phosphate | cytosol | 5.3.1.6 | - | -
D-ribose-5-phosphate aldose-ketose-isomerase | alpha-D-Ribose 5-phosphate ⇌ D-Ribulose5-phosphate | cytosol | 5.3.1.6 | - | -
sedoheptulose-7-phosphate:D-glyceraldehyde-3-phosphate glycolaldehydetransferase | ribose-5-phosphate + Aminofructose 6-phosphate ⇌ Sedoheptulose7-phosphate + Iminoerythrose 4-phosphate | cytosol | 2.2.1.1 | NC_019729_1_7470915_7468918 | -
sedoheptulose-7-phosphate:D-glyceraldehyde-3-phosphate glyceronetransferase | Glyceraldehyde3-phosphate + Sedoheptulose7-phosphate ⇌ D-fructose-6-phosphate + D-Erythrose4-phosphate | cytosol | 2.2.1.2 | NC_019729_1_3285967_3287076 | -
beta-D-Glucose 6-phosphate ketol-isomerase | beta-D-Glucose 6-phosphate ⇌ D-fructose-6-phosphate | cytosol | 5.3.1.9 | NC_019729_1_5842249_5843790 | -
beta-D-Fructose 6-phosphate:D-glyceraldehyde-3-phosphate glycolaldehyde transferase | Glyceraldehyde3-phosphate + 6-O-phosphonato-beta-D-fructofuranose ⇌ D-Xylulose5-phosphate + D-Erythrose4-phosphate | cytosol | 2.2.1.1 | NC_019729_1_7470915_7468918 | -
D-xylulose-5-phosphate:thiamin diphosphate glycolaldehydetransferase | TPP + D-Xylulose5-phosphate ⇌ Glyceraldehyde3-phosphate + 2-(1,2-Dihydroxyethyl)-TPP | cytosol | 2.2.1.1 | NC_019729_1_7470915_7468918 | -
Sedoheptulose-7-phosphate:D-glyceraldehyde-3-phosphate glycolaldehyde transferase | Glyceraldehyde3-phosphate + Sedoheptulose7-phosphate ⇌ D-Xylulose5-phosphate + alpha-D-Ribose 5-phosphate | cytosol | 2.2.1.1 | NC_019729_1_7470915_7468918 | -
sedoheptulose-7-phosphate:D-glyceraldehyde-3-phosphate glycolaldehydetransferase | Aminofructose 6-phosphate + alpha-D-Ribose 5-phosphate ⇌ Sedoheptulose7-phosphate + Iminoerythrose 4-phosphate | cytosol | 2.2.1.1 | NC_019729_1_7470915_7468918 | -
D-Sedoheptulose-7-phosphate:thiamin diphosphate glycolaldehydetransferase | TPP + Sedoheptulose7-phosphate ⇌ ribose-5-phosphate + 2-(1,2-Dihydroxyethyl)-TPP | cytosol | 2.2.1.1 | NC_019729_1_7470915_7468918 | -
D-Sedoheptulose-7-phosphate:thiamin diphosphate glycolaldehydetransferase | TPP + Sedoheptulose7-phosphate ⇌ 2-(1,2-Dihydroxyethyl)-TPP + alpha-D-Ribose 5-phosphate | cytosol | 2.2.1.1 | NC_019729_1_7470915_7468918 | -
ATP:acetate phosphotransferase | ATP + Acetate ⇌ ADP + Acetylphosphate | cytosol | 2.7.2.1 | NC_019729_1_6065971_6064787 | -
alpha-D-Glucose 6-phosphate ketol-isomerase | D-glucose-6-phosphate ⇌ beta-D-Glucose 6-phosphate | cytosol | 5.3.1.9 | NC_019729_1_5842249_5843790 | -
2-phospho-D-glycerate hydro-lyase (phosphoenolpyruvate-forming) | 2-Phospho-D-glycerate ⇌ H2O + Phosphoenolpyruvate | cytosol | 4.2.1.11 | NC_019729_1_5666461_5667729 | -
ATP:pyruvate 2-O-phosphotransferase | H+ + ADP + Phosphoenolpyruvate → Pyruvate + ATP | cytosol | 2.7.1.40 | NC_019729_1_4642957_4641227 | -
GTP:pyruvate 2-O-phosphotransferase | H+ + Phosphoenolpyruvate + GDP → Pyruvate + GTP | cytosol | 2.7.1.40 | NC_019729_1_4642957_4641227 | -
CTP:pyruvate 2-O-phosphotransferase | H+ + Phosphoenolpyruvate + CDP → Pyruvate + CTP | cytosol | 2.7.1.40 | NC_019729_1_4642957_4641227 | -
UTP:pyruvate 2-O-phosphotransferase | H+ + UDP + Phosphoenolpyruvate → Pyruvate + UTP | cytosol | 2.7.1.40 | NC_019729_1_4642957_4641227 | -
ITP:pyruvate 2-O-phosphotransferase | H+ + Phosphoenolpyruvate + IDP → Pyruvate + ITP | cytosol | 2.7.1.40 | NC_019729_1_4642957_4641227 | -
dATP:pyruvate 2-O-phosphotransferase | H+ + Phosphoenolpyruvate + dADP → Pyruvate + dATP | cytosol | 2.7.1.40 | NC_019729_1_4642957_4641227 | -
dGTP:pyruvate 2-O-phosphotransferase | H+ + Phosphoenolpyruvate + dGDP → Pyruvate + dGTP | cytosol | 2.7.1.40 | NC_019729_1_4642957_4641227 | -
NTP:pyruvate O2-phosphotransferase | H+ + Phosphoenolpyruvate + NDP → Pyruvate + NTP | cytosol | 2.7.1.40 | NC_019729_1_4642957_4641227 | -
2-Phospho-D-glycerate 2,3-phosphomutase | 2-Phospho-D-glycerate ⇌ 3-Phosphoglycerate | cytosol | 5.4.2.12 | NC_019729_1_1617412_1618938 | -
ATP:beta-D-glucose 6-phosphotransferase | ATP + beta-D-Glucose → H+ + ADP + beta-D-Glucose 6-phosphate | cytosol | 2.7.1.1, 2.7.1.2 | - | -
3-Phospho-D-erythronate hydro-lyase | 3-Phospho-D-erythronate ⇌ H2O + Phosphoenol-4-deoxy-3-tetrulosonate | cytosol | 4.2.1.11 | NC_019729_1_5666461_5667729 | -
ATP:alpha-D-glucose 6-phosphotransferase | ATP + ALPHA-D-GLUCOSE → H+ + ADP + 6-O-phosphonato-alpha-D-glucopyranose | cytosol | 2.7.1.1, 2.7.1.2 | - | -
alpha-D-Glucose 6-phosphate ketol-isomerase | 6-O-phosphonato-alpha-D-glucopyranose ⇌ 6-O-phosphonato-beta-D-fructofuranose | cytosol | 5.3.1.9 | NC_019729_1_5842249_5843790 | -
Ribulose Phosphate 3 Epimerase | L-ribulose-5-phosphate ⇌ L-Xylulose 5-phosphate | cytosol | 5.1.3.1 | NC_019729_1_7405160_7404474 | -

Genes: NC_019729_1_4642957_4641227, NC_019729_1_6065971_6064787, NC_019729_1_5666461_5667729, NC_019729_1_5842249_5843790, NC_019729_1_30837_29818, NC_019729_1_5852133_5853125, NC_019729_1_7470915_7468918, NC_019729_1_4608860_4607667, NC_019729_1_1617412_1618938, NC_019729_1_7405160_7404474, NC_019729_1_6071546_6069210, NC_019729_1_3285967_3287076